One subsystem of Th17_Cell_SpecificModel (HelikarLab/COMO), a genome-scale metabolic model of Homo sapiens: 924 reactions and 124 genes (part 1 of 5).

reaction | equation | compartment | EC | gene rule | PMID
Transport of 3-Hydroxy Butyryl Carnitine into Extra Cellular Space | 3-Hydroxy Butyryl Carnitine [cytoplasm] -> 3-Hydroxy Butyryl Carnitine [extracellular] | several | - | - | -
Transport of Decenoyl Carnitine into Extra Cellular Space | Decenoyl Carnitine [cytoplasm] -> Decenoyl Carnitine [extracellular] | several | - | - | -
Transport of Decanoyl Carnitine into Extra Cellular Space | Decanoyl Carnitine [cytoplasm] -> Decanoyl Carnitine [extracellular] | several | - | - | -
Transport of Sebacoyl Carnitine into Extra Cellular Space | Sebacoyl Carnitine [cytoplasm] -> Sebacoyl Carnitine [extracellular] | several | - | - | -
Excretion of Dodecanedioyl Carnitine | Dodecanedioyl Carnitine [cytoplasm] -> Dodecanedioyl Carnitine [extracellular] | several | - | - | -
Excretion of 3-Hydroxy Tetradecenoyl-7-Carnitine | 3-Hydroxy Tetradecenoyl-7-Carnitine [cytoplasm] -> 3-Hydroxy Tetradecenoyl-7-Carnitine [extracellular] | several | - | - | -
Excretion of 3-Hydroxy Trans5,8Tetradecadienoyl Carnitine | 3-Hydroxy Trans5,8Tetradecadienoyl Carnitine [cytoplasm] -> 3-Hydroxy Trans5,8Tetradecadienoyl Carnitine [extracellular] | several | - | - | -
Excretion of 3-Hydroxy Trans7,10-Hexadecadienoyl Carnitine | 3-Hydroxy Trans7,10-Hexadecadienoyl Carnitine [cytoplasm] -> 3-Hydroxy Trans7,10-Hexadecadienoyl Carnitine [extracellular] | several | - | - | -
Transport of Hexadecanedioic Acid Mono-L-Carnitine Ester into Extra Cellular Space | Hexadecanedioic Acid Mono-L-Carnitine Ester [cytoplasm] -> Hexadecanedioic Acid Mono-L-Carnitine Ester [extracellular] | several | - | - | -
Transport of Malonyl Carnitine into Extra Cellular Space | Malonyl Carnitine [cytoplasm] -> Malonyl Carnitine [extracellular] | several | - | - | -
Transport of Butyryl Carnitine into the Extra Cellular Space | Butyryl Carnitine [cytoplasm] -> Butyryl Carnitine [extracellular] | several | - | - | -
Transport of Succinyl Carnitine into the Extra Cellular Space | Succinyl Carnitine [cytoplasm] -> Succinyl Carnitine [extracellular] | several | - | - | -
Transport of Glutaryl Carnitine into the Extra Cellular Fluid | Glutaryl Carnitine [cytoplasm] -> Glutaryl Carnitine [extracellular] | several | - | - | -
Transport of Hexanoyl Carnitine into the Extra Cellular Fluid | Hexanoyl Carnitine [cytoplasm] -> Hexanoyl Carnitine [extracellular] | several | - | - | -
Transport of Adipoyl Carnitine into the Extra Cellular Fluid | Adipoyl Carnitine [cytoplasm] -> Adipoyl Carnitine [extracellular] | several | - | - | -
Transport of Octenoyl Carnitine into the Extra Cellular Space | Octenoyl Carnitine [cytoplasm] -> Octenoyl Carnitine [extracellular] | several | - | - | -
Transport of Octanoyl Carnitine into the Extra Cellular Space | Octanoyl Carnitine [cytoplasm] -> Octanoyl Carnitine [extracellular] | several | - | - | -
Transport of Suberyl Carnitine into the Extra Cellular Space | Suberyl Carnitine [cytoplasm] -> Suberyl Carnitine [extracellular] | several | - | - | -
Transport of 3-Hydroxydodecanoyl Carnitine into Extra Cellular Space | 3-Hydroxydodecanoylcarnitine [cytoplasm] -> 3-Hydroxydodecanoylcarnitine [extracellular] | several | - | - | -
Transport of Lauroyl Carnitine into Extra Cellular Space | Lauroyl Carnitine [cytoplasm] -> Lauroyl Carnitine [extracellular] | several | - | - | -
Transport of Dodecenoyl Carnitine into Extra Cellular Space | Dodecenoyl Carnitine [cytoplasm] -> Dodecenoyl Carnitine [extracellular] | several | - | - | -
Transport of 3-Hydroxydecanoyl Carnitine into Extra Cellular Space | 3-Hydroxydecanoylcarnitine [cytoplasm] -> 3-Hydroxydecanoylcarnitine [extracellular] | several | - | - | -
Transport of Decadienoyl Carnitine into the Extra Cellular Space | Decadienoyl Carnitine [cytoplasm] -> Decadienoyl Carnitine [extracellular] | several | - | - | -
Transport of 3-Hydroxyhexadecenoyl Carnitine into Extra Cellular Space | 3-Hydroxyhexadecenoylcarnitine [cytoplasm] -> 3-Hydroxyhexadecenoylcarnitine [extracellular] | several | - | - | -
Transport of 3-Hydroxyhexadecanoyl Carnitine into Extra Cellular Space | 3-Hydroxyhexadecanoylcarnitine [cytoplasm] -> 3-Hydroxyhexadecanoylcarnitine [extracellular] | several | - | - | -
Transport of 3-Hydroxy-Isovaleryl Carnitine into Extra Cellular Space | 3-Hydroxy-Isovaleryl Carnitine [cytoplasm] -> 3-Hydroxy-Isovaleryl Carnitine [extracellular] | several | - | - | -
Transport of 3-Hydroxyoctadecadienoyl Carnitine into Extra Cellular Space | 3-Hydroxyoctadecadienoylcarnitine [cytoplasm] -> 3-Hydroxyoctadecadienoylcarnitine [extracellular] | several | - | - | -
Transport of 3-Hydroxyoctadecanoyl Carnitine into Extra Cellular Space | 3-Hydroxyoctadecanoyl Carnitine [cytoplasm] -> 3-Hydroxyoctadecanoyl Carnitine [extracellular] | several | - | - | -
Transport of 3-Hydroxy-Tetradecanoyl Carnitine into Extra Cellular Space | 3-Hydroxy-Tetradecanoyl Carnitine [cytoplasm] -> 3-Hydroxy-Tetradecanoyl Carnitine [extracellular] | several | - | - | -
Transport of Isovaleryl Carnitine into the Extra Cellular Space | Isovaleryl Carnitine [cytoplasm] -> Isovaleryl Carnitine [extracellular] | several | - | - | -
Transport of 3-Hydroxy-Octadecenoyl Carnitine into Extra Cellular Space | 3-Hydroxy-Octadecenoyl Carnitine [cytoplasm] -> 3-Hydroxy-Octadecenoyl Carnitine [extracellular] | several | - | - | -
Transport of Myristoyl Carnitine into Extra Cellular Space | Tetradecenoylcarnitine(5) [cytoplasm] -> Tetradecenoylcarnitine(5) [extracellular] | several | - | - | -
Transport of Tetradecanoyl Carnitine, Sodium Symport | Sodium [cytoplasm] + Tetradecenoylcarnitine(5) [cytoplasm] <-> Sodium [extracellular] + Tetradecenoylcarnitine(5) [extracellular] | several | - | - | -
Transport of Tetradecadienoyl Carnitine into Extra Cellular Space | Tetradecadienoyl Carnitine [cytoplasm] -> Tetradecadienoyl Carnitine [extracellular] | several | - | - | -
Transport of Tetradecenoyl Carnitine into Extra Cellular Space | Tetradecenoyl Carnitine [cytoplasm] -> Tetradecenoyl Carnitine [extracellular] | several | - | - | -
Transport of Tiglyl Carnitine into the Extra Cellular Fluid | Tiglyl Carnitine [cytoplasm] -> Tiglyl Carnitine [extracellular] | several | - | - | -
Assumed Passive Diffusion into Extracellular Space | (R)-Propane-1,2-Diol [cytoplasm] <-> (R)-Propane-1,2-Diol [extracellular] | several | - | - | -
Transport of 13-Cis-Retinoate | 13-Cis-Retinoate [cytoplasm] <-> 13-Cis-Retinoate [extracellular] | several | - | - | -
1A25HVITD2t | 1-Alpha,25-Dihydroxyvitamin D2 [cytoplasm] <-> 1-Alpha,25-Dihydroxyvitamin D2 [extracellular] | several | - | - | -
Transport of 21-Hydroxypregnenolone, Active Transport | 21-Hydroxypregnenolone [cytoplasm] + Adenosine Triphosphate [cytoplasm] + Water [cytoplasm] -> 21-Hydroxypregnenolone [extracellular] + Adenosine Diphosphate [cytoplasm] + Proton [cytoplasm] + Orthophosphate [cytoplasm] | several | 3.1.1.4 | - | -
Transport of 21-Hydroxypregnenolone, Diffusion | 21-Hydroxypregnenolone [cytoplasm] <-> 21-Hydroxypregnenolone [extracellular] | several | - | - | -
24, 25-Dihydroxyvitamin D3 Transport from Cytoplasm | (24R)-24,25-Dihydroxycalciol [cytoplasm] -> (24R)-24,25-Dihydroxycalciol [extracellular] | several | - | - | -
25-Hydroxyvitamin D3 Transport from Cytoplasm | Calcidiol [cytoplasm] -> Calcidiol [extracellular] | several | - | - | -
Transport of 2-Hydroxy-3-Methyl-Valerate | 2-Hydroxy-3-Methyl-Valerate [cytoplasm] <-> 2-Hydroxy-3-Methyl-Valerate [extracellular] | several | - | - | -
Transport of 2-Hydroxy-Isovalerate | 2-Hydroxy-Isovalerate [cytoplasm] <-> 2-Hydroxy-Isovalerate [extracellular] | several | - | - | -
Transport of 2-Methyl-3-Hydroxy-Butyrate, Extracellular | 2-Methyl-3-Hydroxy-Butyrate [cytoplasm] -> 2-Methyl-3-Hydroxy-Butyrate [extracellular] | several | - | - | -
Transport of 2-Methyl-3-Hydroxy-Valerate | 2-Methyl-3-Hydroxy-Valerate [cytoplasm] -> 2-Methyl-3-Hydroxy-Valerate [extracellular] | several | - | - | -
2-Methylcitrate Transport via Diffusion | 2-Methylcitrate [cytoplasm] <-> 2-Methylcitrate [extracellular] | several | - | - | -
Transport of 2-Phospho-D-Glycerate | 2-Phospho-D-Glycerate [extracellular] <-> 2-Phospho-D-Glycerate [cytoplasm] | several | - | - | -
Transport of 3- (4-Hydroxyphenyl)Lactate | 3-(4-Hydroxyphenyl)Lactate [cytoplasm] + Proton [cytoplasm] <-> 3-(4-Hydroxyphenyl)Lactate [extracellular] + Proton [extracellular] | several | - | - | -
Transport of 3- (4-Hydroxyphenyl)Pyruvate | 3-(4-Hydroxyphenyl)Pyruvate [extracellular] <-> 3-(4-Hydroxyphenyl)Pyruvate [cytoplasm] | several | - | - | -
Transport of 3-Hydroxy-3-Methyl-Glutarate | 3-Hydroxy-3-Methyl-Glutarate [cytoplasm] -> 3-Hydroxy-3-Methyl-Glutarate [extracellular] | several | - | - | -
Transport of 3-Hydroxy-Isovalerate, Extracellular | 3-Hydroxyisovaleric Acid [cytoplasm] -> 3-Hydroxyisovaleric Acid [extracellular] | several | - | - | -
Transport of 3-Hydroxy-2-Methylpropanoate, Diffusion | 3-Hydroxy-2-Methylpropanoate [cytoplasm] <-> 3-Hydroxy-2-Methylpropanoate [extracellular] | several | - | - | -
Transport of 3- (3-Hydroxy-Phenyl)Propionate Hydroxy Derivative Glucuronide into Urine | 3-(3-Hydroxy-Phenyl)Propionate Hydroxy Derivative Glucuronide [cytoplasm] <-> 3-(3-Hydroxy-Phenyl)Propionate Hydroxy Derivative Glucuronide [extracellular] | several | - | - | -
Transpot of 3-Hydroxypropionate | 3-Hydroxypropionate [cytoplasm] <-> 3-Hydroxypropionate [extracellular] | several | - | - | -
Transport of 3-Methyl-Glutaconate, Extracellular | 3-Methyl-Glutaconate [cytoplasm] -> 3-Methyl-Glutaconate [extracellular] | several | - | - | -
Transport of 3-Methyl-Glutarate | 3-Methyl-Glutarate [cytoplasm] -> 3-Methyl-Glutarate [extracellular] | several | - | - | -
Transport of 3-Methyl-2-Oxobutanoate | 3-Methyl-2-Oxobutanoate [extracellular] <-> 3-Methyl-2-Oxobutanoate [cytoplasm] | several | - | - | -
Transport of 3-Methyl-2-Oxopentanoate | 3-Methyl-2-Oxopentanoate [extracellular] <-> 3-Methyl-2-Oxopentanoate [cytoplasm] | several | - | - | -
3-Methoxytyramine Secretion via Secretory Vesicle (ATP Driven) | 3 3-Methoxytyramine [cytoplasm] + 2 Adenosine Triphosphate [cytoplasm] + 2 Water [cytoplasm] -> 3 3-Methoxytyramine [extracellular] + 2 Adenosine Diphosphate [cytoplasm] + 2 Proton [cytoplasm] + 2 Orthophosphate [cytoplasm] | several | - | - | -
Transport of 3-Methoxytyramine, Diffusion | 3-Methoxytyramine [cytoplasm] <-> 3-Methoxytyramine [extracellular] | several | - | - | -
Secretion of 3-Methyl-Thio-Propionate | 3-Methyl-Thio-Propionate [cytoplasm] -> 3-Methyl-Thio-Propionate [extracellular] | several | - | - | -
Transport of 3-Hydroxy-Glutarate, Extracellular | 3-Hydroxy-Glutarate [cytoplasm] -> 3-Hydroxy-Glutarate [extracellular] | several | - | - | -
Transport of 3-Phospho-D-Glycerate | 3-Phospho-D-Glycerate [extracellular] <-> 3-Phospho-D-Glycerate [cytoplasm] | several | - | - | -
Transport of 4-S-Glutathionyl-5, 6-Dihydroxyindoline | 4-S-Glutathionyl-5,6-Dihydroxyindoline [cytoplasm] + Adenosine Triphosphate [cytoplasm] + Water [cytoplasm] -> 4-S-Glutathionyl-5,6-Dihydroxyindoline [extracellular] + Adenosine Diphosphate [cytoplasm] + Proton [cytoplasm] + Orthophosphate [cytoplasm] | several | - | - | -
Transport of 4-Hydroxybenzoate, Extracellular Space | 4-Hydroxybenzoate [cytoplasm] -> 4-Hydroxybenzoate [extracellular] | several | - | - | -
Transport of Trans-4-Hydroxy-L-Proline | Trans-4-Hydroxy-L-Proline [extracellular] <-> Trans-4-Hydroxy-L-Proline [mitochondrion] | several | - | - | -
Transport of 4-Methyl-2-Oxopentanoate | 4-Methyl-2-Oxopentanoate [extracellular] <-> 4-Methyl-2-Oxopentanoate [cytoplasm] | several | - | - | -
Transport of Xenobiotic | 4-Nitrophenyl Sulfate [extracellular] <-> 4-Nitrophenyl Sulfate [cytoplasm] | several | - | - | -
Transport of Xenobiotic | 4-Nitrophenolate [extracellular] <-> 4-Nitrophenolate [cytoplasm] | several | - | - | -
Transport of 4-Hydroxy-Butyrate, Extracellular | 4-Hydroxy-Butyrate [cytoplasm] -> 4-Hydroxy-Butyrate [extracellular] | several | - | - | -
Transport of 4- (Trimethylammonio)Butanoate, Sodium Symport | 4-(Trimethylammonio)Butanoate [cytoplasm] + Sodium [cytoplasm] <-> 4-(Trimethylammonio)Butanoate [extracellular] + Sodium [extracellular] | several | - | - | -
Transport of 4- (Trimethylammonio)Butanoate, Proton Symport | 4-(Trimethylammonio)Butanoate [cytoplasm] + Proton [cytoplasm] <-> 4-(Trimethylammonio)Butanoate [extracellular] + Proton [extracellular] | several | - | - | -
Transport of 5, 6-Dihydrothymine, Sodium Symport | 5,6-Dihydrothymine [cytoplasm] + Sodium [cytoplasm] <-> 5,6-Dihydrothymine [extracellular] + Sodium [extracellular] | several | - | - | -
Transport of 5, 6-Dihydrothymine, Diffusion | 5,6-Dihydrothymine [cytoplasm] <-> 5,6-Dihydrothymine [extracellular] | several | - | - | -
Transport of 5, 6-Dihydrouracil, Sodium Symport | 5,6-Dihydrouracil [cytoplasm] + Sodium [cytoplasm] <-> 5,6-Dihydrouracil [extracellular] + Sodium [extracellular] | several | - | - | -
Transport of 5, 6-Dihydrouracil, Diffusion | 5,6-Dihydrouracil [cytoplasm] <-> 5,6-Dihydrouracil [extracellular] | several | - | - | -
Sulfonated Testosterone Transport | 5Alpha-Dihydrotestosterone Sulfate [cytoplasm] <-> 5Alpha-Dihydrotestosterone Sulfate [extracellular] | several | - | - | -
5 Alpha Dihydrotesterone Transport | 17Beta-Hydroxy-5Alpha-Androstan-3-One [extracellular] <-> 17Beta-Hydroxy-5Alpha-Androstan-3-One [cytoplasm] | several | - | - | 12770731
Transport of 5-S-Cysteinyldopamine | 5-S-Cysteinyldopamine [cytoplasm] <-> 5-S-Cysteinyldopamine [extracellular] | several | - | - | -
Transport of 5(S)-HPETE, Active Transport | 5(S)-Hydroperoxyeicosatetraenoic Acid [cytoplasm] + Adenosine Triphosphate [cytoplasm] + Water [cytoplasm] -> 5(S)-Hydroperoxyeicosatetraenoic Acid [extracellular] + Adenosine Diphosphate [cytoplasm] + Proton [cytoplasm] + Orthophosphate [cytoplasm] | several | 3.1.1.4 | - | -
Transport of 5(S)-HPETE, Diffusion | 5(S)-Hydroperoxyeicosatetraenoic Acid [cytoplasm] <-> 5(S)-Hydroperoxyeicosatetraenoic Acid [extracellular] | several | - | - | -
Transport of 5-S-Methyl-5-Thioadenosine | 5-Methylthioadenosine [extracellular] <-> 5-Methylthioadenosine [cytoplasm] | several | - | - | -
5-Methyltetrahydrofolate Transport via Anion Antiport | 5-Methyltetrahydrofolate [extracellular] + Hydroxide Ion [cytoplasm] <-> 5-Methyltetrahydrofolate [cytoplasm] + Hydroxide Ion [extracellular] | several | - | - | -
Folate Transport via Anion Antiport | Folate [extracellular] + Hydroxide Ion [cytoplasm] <-> Folate [cytoplasm] + Hydroxide Ion [extracellular] | several | - | - | -
Folate Transport by ABCa11 | Adenosine Triphosphate [cytoplasm] + Folate [cytoplasm] + Water [cytoplasm] -> Adenosine Diphosphate [cytoplasm] + Folate [extracellular] + Proton [cytoplasm] + Orthophosphate [cytoplasm] | several | - | ABCC11 or ABCC1 or ABCC2 or ABCB4 or ABCC4 or ABCC5 or ABCG2 | -
Transport of 5-Hydroxy-Hexanoate, Extracellular | 5-Hydroxyhexanoic Acid [cytoplasm] -> 5-Hydroxyhexanoic Acid [extracellular] | several | - | - | -
Transport of 5-Oxoprolinate | 5-Oxoprolinate [extracellular] + 2 Sodium [extracellular] <-> 5-Oxoprolinate [cytoplasm] + 2 Sodium [cytoplasm] | several | - | - | -
6-Hydroxymelatonin Diffusion, Cytosol | 6-Hydroxymelatonin [cytoplasm] -> 6-Hydroxymelatonin [extracellular] | several | - | - | -
Transport of Cholesta-5, 7-Dien-3Beta-Ol, Active Transport | Cholesta-5,7-Dien-3Beta-Ol [cytoplasm] + Adenosine Triphosphate [cytoplasm] + Water [cytoplasm] -> Cholesta-5,7-Dien-3Beta-Ol [extracellular] + Adenosine Diphosphate [cytoplasm] + Proton [cytoplasm] + Orthophosphate [cytoplasm] | several | 3.1.1.4 | - | -
Transport of Cholesta-5, 7-Dien-3Beta-Ol, Diffusion | Cholesta-5,7-Dien-3Beta-Ol [cytoplasm] <-> Cholesta-5,7-Dien-3Beta-Ol [extracellular] | several | - | - | -
Transport of 7-Hydroxy-Octanoate, Extracellular | 7-Hydroxy-Octanoate [cytoplasm] -> 7-Hydroxy-Octanoate [extracellular] | several | - | - | -
Assumed Passive Diffusion into Extracellular Space | Ammonioacetone [extracellular] <-> Ammonioacetone [cytoplasm] | several | - | - | -
D-Arabitol Transport via Diffusion | D-Arabitol [extracellular] <-> D-Arabitol [cytoplasm] | several | - | - | -
D-Arabitol Transport in via Proton Symporter | D-Arabitol [extracellular] + Proton [extracellular] <-> D-Arabitol [cytoplasm] + Proton [cytoplasm] | several | - | - | -
L-Arabinitol Transport via Passive Diffusion | L-Arabinitol [cytoplasm] -> L-Arabinitol [extracellular] | several | - | - | -
Acetaldehyde Reversible Transport | Acetaldehyde [extracellular] <-> Acetaldehyde [cytoplasm] | several | - | - | -
Acetone Transport via Proton Symport | Acetone [extracellular] + Proton [extracellular] <-> Acetone [cytoplasm] + Proton [cytoplasm] | several | - | SLC16A1 or SLC16A3 or SLC16A7 | -
N-Acetylgalactosamine Export | N-Acetyl-D-Galactosamine [cytoplasm] -> N-Acetyl-D-Galactosamine [extracellular] | several | - | - | -
Extracellular Transport of Acetyl-Glycine | Acetyl-Glycine [cytoplasm] <-> Acetyl-Glycine [extracellular] | several | - | - | -
Transport of Acetyl Isoleucine, Extracellular | Acetyl Isoleucine (Chemspider Id: 9964364) [cytoplasm] <-> Acetyl Isoleucine (Chemspider Id: 9964364) [extracellular] | several | - | - | -
Transport of Acetyl Leucine, Extracellular | N-Acetylleucine [cytoplasm] <-> N-Acetylleucine [extracellular] | several | - | - | -
Intracellular Transport of Acetyl-Lysine | Acetyl-L-Lysine [mitochondrion] <-> Acetyl-L-Lysine [cytoplasm] | several | - | - | -
Transport of Acetyl-Lysine, Extracellular | Acetyl-L-Lysine [cytoplasm] <-> Acetyl-L-Lysine [extracellular] | several | - | - | -
Diffusion of N(2)-Acetyl-L-Ornithine | N(2)-Acetyl-L-Ornithine [cytoplasm] <-> N(2)-Acetyl-L-Ornithine [extracellular] | several | - | - | -
Transport of Acetyl Carnitine | O-Acetylcarnitine [extracellular] <-> O-Acetylcarnitine [cytoplasm] | several | - | - | -
Extracellular Transport of Acetyl-Threonine | Acetyl-Threonine [cytoplasm] <-> Acetyl-Threonine [extracellular] | several | - | - | -
Secretion of N-Acetyl-Tyrosine | N-Acetyl-Tyrosine [cytoplasm] -> N-Acetyl-Tyrosine [extracellular] | several | - | - | -
Transport of Adipic Acid, Diffusion | Adipic Acid [cytoplasm] <-> Adipic Acid [extracellular] | several | - | - | -
Secretion of 2-Hydroxyadipic Acid | 2-Hydroxyadipic Acid [cytoplasm] <-> 2-Hydroxyadipic Acid [extracellular] | several | - | - | -
ADPribose Transport | Adenosine-5'-Diphosphate-Ribose [extracellular] -> Adenosine-5'-Diphosphate-Ribose [cytoplasm] | several | - | CD38 | -
Adrenaline (Epinephrine) Transport, Uniport | Adrenaline [extracellular] <-> Adrenaline [cytoplasm] | several | - | - | -
Transport of S-Adenosyl-L-Homocysteine | S-Adenosyl-L-Homocysteine [extracellular] <-> S-Adenosyl-L-Homocysteine [cytoplasm] | several | - | - | -
Transport of 5-Amino-1- (5-Phospho-D-Ribosyl)Imidazole-4-Carboxamide | 5-Amino-1-(5-Phospho-D-Ribosyl)Imidazole-4-Carboxamide [extracellular] <-> 5-Amino-1-(5-Phospho-D-Ribosyl)Imidazole-4-Carboxamide [cytoplasm] | several | - | - | -
Secretion of D-Alanine | D-Alanine [cytoplasm] -> D-Alanine [extracellular] | several | - | - | -
Transport of Allantoin | Allantoin [cytoplasm] <-> Allantoin [extracellular] | several | - | - | -
Assumed Passive Diffusion into Extracellular Space | S-Adenosylmethioninamine [cytoplasm] <-> S-Adenosylmethioninamine [extracellular] | several | - | - | -
Transport of S-Adenosyl-L-Methionine, Paracellular Transport | S-Adenosyl-L-Methionine [cytoplasm] <-> S-Adenosyl-L-Methionine [extracellular] | several | - | - | -
Transport of Anthranilate | Anthranilate [extracellular] <-> Anthranilate [cytoplasm] | several | - | - | -
L-Arabinoase Extracellular Transport | L-Arabinose [extracellular] <-> L-Arabinose [cytoplasm] | several | - | - | -
Transport of L-Arginosuccinic Acid | L-Arginosuccinic Acid [cytoplasm] -> L-Arginosuccinic Acid [extracellular] | several | - | - | -
L-Arginine Transport via Diffusion | L-Arginine [extracellular] <-> L-Arginine [cytoplasm] | several | - | SLC7A1 or SLC7A2 or SLC7A3 | -
L-Ascorbate Transport via Facilitated Diffusion | L-Ascorbate [extracellular] <-> L-Ascorbate [cytoplasm] | several | - | - | -
Diffusion of Aspartate into Blood | L-Aspartate [cytoplasm] -> L-Aspartate [extracellular] | several | - | - | -
Transport of 3-Ureidopropionate | N-Carbamoyl-Beta-Alaninate [extracellular] + Proton [extracellular] <-> N-Carbamoyl-Beta-Alaninate [cytoplasm] + Proton [cytoplasm] | several | - | - | -
Transport of 3-Ureidopropionate | N-Carbamoyl-Beta-Alaninate [extracellular] + Chloride [extracellular] + 2 Sodium [extracellular] <-> N-Carbamoyl-Beta-Alaninate [cytoplasm] + Chloride [cytoplasm] + 2 Sodium [cytoplasm] | several | - | - | -
Transport of 3-Ureidopropionate | N-Carbamoyl-Beta-Alaninate [extracellular] <-> N-Carbamoyl-Beta-Alaninate [cytoplasm] | several | - | - | -
Malonate Transport, Antiport with Chloride | Malonate [cytoplasm] + Chloride [extracellular] <-> Malonate [extracellular] + Chloride [cytoplasm] | several | - | - | -
Malonate Transport, Antiport with Bicarbonate | Malonate [cytoplasm] + Bicarbonate [extracellular] <-> Malonate [extracellular] + Bicarbonate [cytoplasm] | several | - | - | -
HMR 7903 | Malonate [cytoplasm] <-> Malonate [extracellular] | several | - | - | -
Transport of Deoxycholate, Antiport with Bicarbonate | Deoxycholate [cytoplasm] + Bicarbonate [extracellular] <-> Deoxycholate [extracellular] + Bicarbonate [cytoplasm] | several | - | - | -
Transport of Taurodeoxycholate, Antiport with Bicarbonate | Bicarbonate [extracellular] + Taurodeoxycholic Acid [cytoplasm] <-> Bicarbonate [cytoplasm] + Taurodeoxycholic Acid [extracellular] | several | - | - | -
Transport of 5Beta-Cholestane-3Alpha, 7Alpha, 12Alpha, 24S, 25-Pentol, Atiport with Bicarbonate | 5Beta-Cholestane-3Alpha,7Alpha,12Alpha,24S,25-Pentol [cytoplasm] + Bicarbonate [extracellular] <-> 5Beta-Cholestane-3Alpha,7Alpha,12Alpha,24S,25-Pentol [extracellular] + Bicarbonate [cytoplasm] | several | - | - | -
Bicarbonate Transport (Cl-/Hco3- Exchange) | Chloride [cytoplasm] + Bicarbonate [extracellular] <-> Chloride [extracellular] + Bicarbonate [cytoplasm] | several | - | SLC4A2 or SLC4A9 or SLC4A1 or SLC4A3 | -
Transport of Guanidinoacetic Acid | Chloride [extracellular] + Guanidinoacetic Acid [extracellular] + 2 Sodium [extracellular] -> Chloride [cytoplasm] + Guanidinoacetic Acid [cytoplasm] + 2 Sodium [cytoplasm] | several | - | - | -
K+-Cl- Symporter (NH4+) | Chloride [extracellular] + Ammonium [extracellular] <-> Chloride [cytoplasm] + Ammonium [cytoplasm] | several | - | SLC12A4 or SLC12A7 or SLC12A6 | -
K+-Cl- Symport | Chloride [extracellular] + Potassium [extracellular] <-> Chloride [cytoplasm] + Potassium [cytoplasm] | several | - | SLC12A7 or SLC12A5 or SLC12A6 or SLC12A4 | -
Transport of L-Cysteate, Taurine Transport System | L-Cysteic Acid [extracellular] + Chloride [extracellular] + 2 Sodium [extracellular] <-> L-Cysteic Acid [cytoplasm] + Chloride [cytoplasm] + 2 Sodium [cytoplasm] | several | - | - | -
Glutamate Transport via Na, H Symport And K Antiport | L-Glutamate [extracellular] + Proton [extracellular] + Potassium [cytoplasm] + 3 Sodium [extracellular] -> L-Glutamate [cytoplasm] + Proton [cytoplasm] + Potassium [extracellular] + 3 Sodium [cytoplasm] | several | - | SLC1A6 or SLC1A1 or SLC1A3 or SLC1A2 or SLC1A7 | -
K Transport | Proton [cytoplasm] + Potassium [extracellular] <-> Proton [extracellular] + Potassium [cytoplasm] | several | - | - | -
Na+/K+ Exchanging ATPase | Adenosine Triphosphate [cytoplasm] + Water [cytoplasm] + Potassium [extracellular] + Sodium [cytoplasm] -> Adenosine Diphosphate [cytoplasm] + Proton [cytoplasm] + Potassium [cytoplasm] + Sodium [extracellular] + Orthophosphate [cytoplasm] | several | 3.6.3.9 | ((ATP1B1) and (ATP1A3)) or ((ATP1A2) and (ATP1B4)) or ((ATP1B3) and (ATP1A1)) or ((ATP1B1) and (ATP1A4)) or ((ATP1B2) and (ATP1A3)) or ((ATP1B2) and (ATP1A1)) or ((ATP1B2) and (ATP1A2)) or ((ATP1B1) and (ATP1A1)) or ((ATP1B4) and (ATP1A1)) or ((ATP1A4) and (ATP1B4)) or ((ATP1B1) and (ATP1A2)) | -
Transport of Guanidinoacetic Acid | Guanidinoacetic Acid [extracellular] <-> Guanidinoacetic Acid [cytoplasm] | several | - | - | -
Tyrptophan Transport by B0At3 | Chloride [extracellular] + Sodium [extracellular] + L-Tryptophan [extracellular] -> Chloride [cytoplasm] + Sodium [cytoplasm] + L-Tryptophan [cytoplasm] | several | - | (SLC6A18) and (CLTRN) | -
Bicarbonate Transport (Na/Hco3 Symport) | Bicarbonate [extracellular] + Sodium [extracellular] <-> Bicarbonate [cytoplasm] + Sodium [cytoplasm] | several | - | SLC4A7 | -
Transport of Phosphoenolpyruvate | Bicarbonate [extracellular] + Phosphoenolpyruvate [cytoplasm] <-> Bicarbonate [cytoplasm] + Phosphoenolpyruvate [extracellular] | several | - | - | -
Prostaglandin H2 Transport | Bicarbonate [cytoplasm] + Prostaglandin H2 [extracellular] <-> Bicarbonate [extracellular] + Prostaglandin H2 [cytoplasm] | several | - | - | -
Prostaglandin I2 Transport | Bicarbonate [cytoplasm] + Prostaglandin I2 [extracellular] <-> Bicarbonate [extracellular] + Prostaglandin I2 [cytoplasm] | several | - | - | -
Formation of Prostaglandin I2 | Prostaglandin I2 <-> 15-Keto-Prostaglandin F2A | cytoplasm | - | - | -
Transport of 15-Keto-Prostaglandin F2A, Lactate Antiport | 15-Keto-Prostaglandin F2A [cytoplasm] + (S)-Lactate [extracellular] <-> 15-Keto-Prostaglandin F2A [extracellular] + (S)-Lactate [cytoplasm] | several | - | - | -
Transport of Prostaglandin A2, Lactate Antiport | Prostaglandin-A2 [cytoplasm] + (S)-Lactate [extracellular] <-> Prostaglandin-A2 [extracellular] + (S)-Lactate [cytoplasm] | several | - | - | -
Transport of Prostaglandin J2, Lactate Antiport | Prostaglandin J2 [cytoplasm] + (S)-Lactate [extracellular] <-> Prostaglandin J2 [extracellular] + (S)-Lactate [cytoplasm] | several | - | - | -
Transport of Prostaglandin J2, Diffusion | Prostaglandin J2 [cytoplasm] <-> Prostaglandin J2 [extracellular] | several | - | - | -
Transport of Prostaglandin E3, Lactate Antiport | Prostaglandin-E3 [cytoplasm] + (S)-Lactate [extracellular] <-> Prostaglandin-E3 [extracellular] + (S)-Lactate [cytoplasm] | several | - | - | -
Transport of 6-Oxo-Prostaglandin F1Alpha, Lactate Antiport | 6-Oxo-Prostaglandin F1Alpha [cytoplasm] + (S)-Lactate [extracellular] <-> 6-Oxo-Prostaglandin F1Alpha [extracellular] + (S)-Lactate [cytoplasm] | several | - | - | -
Transport of 15-Deoxy-Pgd2, Antiport with Lactate | 15-Deoxy-Pgd2 [cytoplasm] + (S)-Lactate [extracellular] <-> 15-Deoxy-Pgd2 [extracellular] + (S)-Lactate [cytoplasm] | several | - | - | -
L-Lactate Reversible Transport via Proton Symport | Proton [extracellular] + (S)-Lactate [extracellular] <-> Proton [cytoplasm] + (S)-Lactate [cytoplasm] | several | - | SLC16A7 or SLC16A8 or SLC16A1 or SLC16A3 or BSG | -
Major Facilitator (Mfs) Tcdb:2.A.1.13.1 | Acetoacetate [cytoplasm] + (S)-Lactate [extracellular] <-> Acetoacetate [extracellular] + (S)-Lactate [cytoplasm] | several | - | SLC16A1 | -
Acetoacetate Transport via Proton Symport | Acetoacetate [extracellular] + Proton [extracellular] <-> Acetoacetate [cytoplasm] + Proton [cytoplasm] | several | - | SLC16A1 or SLC16A7 | -
Major Facilitator (Mfs) Tcdb:2.A.1.13.1 | Acetoacetate [cytoplasm] + Pyruvate [extracellular] <-> Acetoacetate [extracellular] + Pyruvate [cytoplasm] | several | - | SLC16A1 | -
Major Facilitator (Mfs) Tcdb:2.A.1.13.1 | Acetate [extracellular] + Acetoacetate [cytoplasm] <-> Acetate [cytoplasm] + Acetoacetate [extracellular] | several | - | SLC16A1 | -
Acetate Reversible Transport via Proton Symport | Acetate [extracellular] + Proton [extracellular] <-> Acetate [cytoplasm] + Proton [cytoplasm] | several | - | - | -
Major Facilitator (Mfs) Tcdb:2.A.1.13.1 | 2-Hydroxybutyrate [cytoplasm] + Acetate [extracellular] <-> 2-Hydroxybutyrate [extracellular] + Acetate [cytoplasm] | several | - | SLC16A1 | -
2-Hydroxybutyrate Symport with Proton | 2-Hydroxybutyrate [extracellular] + Proton [extracellular] <-> 2-Hydroxybutyrate [cytoplasm] + Proton [cytoplasm] | several | - | SLC16A3 or SLC16A7 or SLC16A1 | -
Major Facilitator (Mfs) Tcdb:2.A.1.13.1 | 2-Hydroxybutyrate [extracellular] + Acetoacetate [cytoplasm] <-> 2-Hydroxybutyrate [cytoplasm] + Acetoacetate [extracellular] | several | - | SLC16A1 | -
Major Facilitator (Mfs) Tcdb:2.A.1.13.1 | 2-Hydroxybutyrate [cytoplasm] + Pyruvate [extracellular] <-> 2-Hydroxybutyrate [extracellular] + Pyruvate [cytoplasm] | several | - | SLC16A1 | -
Major Facilitator (Mfs) Tcdb:2.A.1.13.1 | 2-Hydroxybutyrate [cytoplasm] + Formate [extracellular] <-> 2-Hydroxybutyrate [extracellular] + Formate [cytoplasm] | several | - | SLC16A1 | -
Major Facilitator (Mfs) Tcdb:2.A.1.13.1 | 2-Hydroxybutyrate [cytoplasm] + Propionate [extracellular] <-> 2-Hydroxybutyrate [extracellular] + Propionate [cytoplasm] | several | - | SLC16A1 | -
Major Facilitator (Mfs) Tcdb:2.A.1.13.1 | 2-Hydroxybutyrate [cytoplasm] + (S)-Lactate [extracellular] <-> 2-Hydroxybutyrate [extracellular] + (S)-Lactate [cytoplasm] | several | - | SLC16A1 | -
Major Facilitator (Mfs) Tcdb:2.A.1.13.1 | 2-Hydroxybutyrate [cytoplasm] + Butyrate [extracellular] <-> 2-Hydroxybutyrate [extracellular] + Butyrate [cytoplasm] | several | - | SLC16A1 | -
Major Facilitator (Mfs) Tcdb:2.A.1.13.1 | 2-Hydroxybutyrate [cytoplasm] + All-Trans-Retinoate [extracellular] <-> 2-Hydroxybutyrate [extracellular] + All-Trans-Retinoate [cytoplasm] | several | - | SLC16A1 | -
Major Facilitator (Mfs) Tcdb:2.A.1.13.1 | 2-Hydroxybutyrate [cytoplasm] + 2-Oxoglutarate [extracellular] <-> 2-Hydroxybutyrate [extracellular] + 2-Oxoglutarate [cytoplasm] | several | - | SLC16A1 | -
Major Facilitator (Mfs) Tcdb:2.A.1.13.1 | 2-Hydroxybutyrate [cytoplasm] + (R)-3-Hydroxybutyrate [extracellular] <-> 2-Hydroxybutyrate [extracellular] + (R)-3-Hydroxybutyrate [cytoplasm] | several | - | SLC16A1 | -
(R)-3-Hydroxybutanoate Transport via H+ Symport | (R)-3-Hydroxybutyrate [extracellular] + Proton [extracellular] <-> (R)-3-Hydroxybutyrate [cytoplasm] + Proton [cytoplasm] | several | - | - | -
Major Facilitator (Mfs) Tcdb:2.A.1.13.1 | (R)-3-Hydroxybutyrate [cytoplasm] + Pyruvate [extracellular] <-> (R)-3-Hydroxybutyrate [extracellular] + Pyruvate [cytoplasm] | several | - | SLC16A1 | -
Major Facilitator (Mfs) Tcdb:2.A.1.13.1 | 2-Oxoglutarate [extracellular] + (R)-3-Hydroxybutyrate [cytoplasm] <-> 2-Oxoglutarate [cytoplasm] + (R)-3-Hydroxybutyrate [extracellular] | several | - | SLC16A1 | -
Transport of 2-Oxoadipate by Alpha-Ketoglutarate Antiport | 2-Oxoadipate [cytoplasm] + 2-Oxoglutarate [extracellular] <-> 2-Oxoadipate [extracellular] + 2-Oxoglutarate [cytoplasm] | several | - | - | -
Major Facilitator (Mfs) Tcdb:2.A.1.13.1 | 2-Oxoglutarate [cytoplasm] + Pyruvate [extracellular] <-> 2-Oxoglutarate [extracellular] + Pyruvate [cytoplasm] | several | - | SLC16A1 | -
Tcdb:2.A.29.2.4 Tcdb:2.A.29.16.1 | 2-Oxoglutarate [extracellular] + Sodium [extracellular] -> 2-Oxoglutarate [cytoplasm] + Sodium [cytoplasm] | several | - | SLC25A19 or SLC25A21 | -
Major Facilitator (Mfs) Tcdb:2.A.1.13.1 | Acetate [cytoplasm] + 2-Oxoglutarate [extracellular] <-> Acetate [extracellular] + 2-Oxoglutarate [cytoplasm] | several | - | SLC16A1 | -
Active Transport | Acetate [extracellular] + Sodium [extracellular] -> Acetate [cytoplasm] + Sodium [cytoplasm] | several | - | - | -
Major Facilitator (Mfs) Tcdb:2.A.1.13.1 | Acetate [cytoplasm] + Pyruvate [extracellular] <-> Acetate [extracellular] + Pyruvate [cytoplasm] | several | - | SLC16A1 | -
Major Facilitator (Mfs) Tcdb:2.A.1.13.1 | Acetate [extracellular] + Formate [cytoplasm] <-> Acetate [cytoplasm] + Formate [extracellular] | several | - | SLC16A1 | -
Major Facilitator (Mfs) Tcdb:2.A.1.13.1 | Acetate [extracellular] + Propionate [cytoplasm] <-> Acetate [cytoplasm] + Propionate [extracellular] | several | - | SLC16A1 | -
Major Facilitator (Mfs) Tcdb:2.A.1.13.1 | Acetate [extracellular] + (S)-Lactate [cytoplasm] <-> Acetate [cytoplasm] + (S)-Lactate [extracellular] | several | - | SLC16A1 | -
Major Facilitator (Mfs) Tcdb:2.A.1.13.1 | Acetate [extracellular] + Butyrate [cytoplasm] <-> Acetate [cytoplasm] + Butyrate [extracellular] | several | - | SLC16A1 | -
Major Facilitator (Mfs) Tcdb:2.A.1.13.1 | Acetate [extracellular] + All-Trans-Retinoate [cytoplasm] <-> Acetate [cytoplasm] + All-Trans-Retinoate [extracellular] | several | - | SLC16A1 | -
Major Facilitator (Mfs) Tcdb:2.A.1.13.1 | Acetate [extracellular] + (R)-3-Hydroxybutyrate [cytoplasm] <-> Acetate [cytoplasm] + (R)-3-Hydroxybutyrate [extracellular] | several | - | SLC16A1 | -
Major Facilitator (Mfs) Tcdb:2.A.1.13.1 | (R)-3-Hydroxybutyrate [cytoplasm] + Formate [extracellular] <-> (R)-3-Hydroxybutyrate [extracellular] + Formate [cytoplasm] | several | - | SLC16A1 | -
Major Facilitator (Mfs) Tcdb:2.A.1.13.1 | (R)-3-Hydroxybutyrate [cytoplasm] + Propionate [extracellular] <-> (R)-3-Hydroxybutyrate [extracellular] + Propionate [cytoplasm] | several | - | SLC16A1 | -
Major Facilitator (Mfs) Tcdb:2.A.1.13.1 | Acetoacetate [extracellular] + (R)-3-Hydroxybutyrate [cytoplasm] <-> Acetoacetate [cytoplasm] + (R)-3-Hydroxybutyrate [extracellular] | several | - | SLC16A1 | -
Major Facilitator (Mfs) Tcdb:2.A.1.13.1 | Acetoacetate [cytoplasm] + Formate [extracellular] <-> Acetoacetate [extracellular] + Formate [cytoplasm] | several | - | SLC16A1 | -
Major Facilitator (Mfs) Tcdb:2.A.1.13.1 | Acetoacetate [cytoplasm] + Propionate [extracellular] <-> Acetoacetate [extracellular] + Propionate [cytoplasm] | several | - | SLC16A1 | -
Major Facilitator (Mfs) Tcdb:2.A.1.13.1 | Acetoacetate [cytoplasm] + All-Trans-Retinoate [extracellular] <-> Acetoacetate [extracellular] + All-Trans-Retinoate [cytoplasm] | several | - | SLC16A1 | -
Major Facilitator (Mfs) Tcdb:2.A.1.13.1 | Acetoacetate [cytoplasm] + 2-Oxoglutarate [extracellular] <-> Acetoacetate [extracellular] + 2-Oxoglutarate [cytoplasm] | several | - | SLC16A1 | -
Major Facilitator (Mfs) Tcdb:2.A.1.13.1 | Acetoacetate [extracellular] + Butyrate [cytoplasm] <-> Acetoacetate [cytoplasm] + Butyrate [extracellular] | several | - | SLC16A1 | -
Butyrate Transport via Proton Symport, Reversible | Butyrate [extracellular] + Proton [extracellular] <-> Butyrate [cytoplasm] + Proton [cytoplasm] | several | - | SLC16A1 | -
HMR_0155 | Butyrate [extracellular] <-> Butyrate [cytoplasm] | several | - | SLC27A6 or FABP3 or SLC27A1 or CD36 or SLC27A3 or FABP2 or FABP1 or FABP7 or FABP5 or SLC27A4 or FABP6 or FABP4 or FABP12 or FABP9 | -
Major Facilitator (Mfs) Tcdb:2.A.1.13.1 | Butyrate [cytoplasm] + Pyruvate [extracellular] <-> Butyrate [extracellular] + Pyruvate [cytoplasm] | several | - | SLC16A1 | -
Major Facilitator (Mfs) Tcdb:2.A.1.13.1 | 2-Oxoglutarate [extracellular] + Butyrate [cytoplasm] <-> 2-Oxoglutarate [cytoplasm] + Butyrate [extracellular] | several | - | SLC16A1 | -
Major Facilitator (Mfs) Tcdb:2.A.1.13.1 | 2-Oxoglutarate [extracellular] + Formate [cytoplasm] <-> 2-Oxoglutarate [cytoplasm] + Formate [extracellular] | several | - | SLC16A1 | -
Major Facilitator (Mfs) Tcdb:2.A.1.13.1 | 2-Oxoglutarate [extracellular] + Propionate [cytoplasm] <-> 2-Oxoglutarate [cytoplasm] + Propionate [extracellular] | several | - | SLC16A1 | -
Major Facilitator (Mfs) Tcdb:2.A.1.13.1 | 2-Oxoglutarate [extracellular] + (S)-Lactate [cytoplasm] <-> 2-Oxoglutarate [cytoplasm] + (S)-Lactate [extracellular] | several | - | SLC16A1 | -
Major Facilitator (Mfs) Tcdb:2.A.1.13.1 | 2-Oxoglutarate [extracellular] + All-Trans-Retinoate [cytoplasm] <-> 2-Oxoglutarate [cytoplasm] + All-Trans-Retinoate [extracellular] | several | - | SLC16A1 | -
Major Facilitator (Mfs) Tcdb:2.A.1.13.1 | Pyruvate [extracellular] + All-Trans-Retinoate [cytoplasm] <-> Pyruvate [cytoplasm] + All-Trans-Retinoate [extracellular] | several | - | SLC16A1 | -
Transport of Pyruvate Reversible via Proton Symport | Proton [extracellular] + Pyruvate [extracellular] <-> Proton [cytoplasm] + Pyruvate [cytoplasm] | several | - | SLC16A3 or SLC16A7 or SLC16A1 | -
Major Facilitator (Mfs) Tcdb:2.A.1.13.1 | Formate [cytoplasm] + Pyruvate [extracellular] <-> Formate [extracellular] + Pyruvate [cytoplasm] | several | - | SLC16A1 | -
Major Facilitator (Mfs) Tcdb:2.A.1.13.1 | Formate [extracellular] + Propionate [cytoplasm] <-> Formate [cytoplasm] + Propionate [extracellular] | several | - | SLC16A1 | -
Major Facilitator (Mfs) Tcdb:2.A.1.13.1 | Formate [extracellular] + (S)-Lactate [cytoplasm] <-> Formate [cytoplasm] + (S)-Lactate [extracellular] | several | - | SLC16A1 | -
Major Facilitator (Mfs) Tcdb:2.A.1.13.1 | Butyrate [cytoplasm] + Formate [extracellular] <-> Butyrate [extracellular] + Formate [cytoplasm] | several | - | SLC16A1 | -
Major Facilitator (Mfs) Tcdb:2.A.1.13.1 | Butyrate [cytoplasm] + Propionate [extracellular] <-> Butyrate [extracellular] + Propionate [cytoplasm] | several | - | SLC16A1 | -
Major Facilitator (Mfs) Tcdb:2.A.1.13.1 | Butyrate [cytoplasm] + (S)-Lactate [extracellular] <-> Butyrate [extracellular] + (S)-Lactate [cytoplasm] | several | - | SLC16A1 | -
Major Facilitator (Mfs) Tcdb:2.A.1.13.1 | Butyrate [extracellular] + All-Trans-Retinoate [cytoplasm] <-> Butyrate [cytoplasm] + All-Trans-Retinoate [extracellular] | several | - | SLC16A1 | -
Major Facilitator (Mfs) Tcdb:2.A.1.13.1 | (R)-3-Hydroxybutyrate [cytoplasm] + Butyrate [extracellular] <-> (R)-3-Hydroxybutyrate [extracellular] + Butyrate [cytoplasm] | several | - | SLC16A1 | -

Subsystem: Transport, extracellular